KBase model GCF_000696485.1: Cofactor and Prosthetic Group Biosynthesis
Organism: Halomonas campaniensis
5 reactions and 8 genes.
The model file names no subsystems; reactions are grouped by the subsystem or pathway that their identifiers have in BiGG, VMH, KEGG or MetaCyc, so a group may be only a fragment of its pathway.

- S-Adenosyl-L-methionine + S + Dethiobiotin => L-Methionine + H+ + BIOT + 5'-Deoxyadenosine in the cytosol. Biotin synthase (EC 2.8.1.6), encoded by FF32_RS08955.
- NADH + H+ + 2-C-methyl-D-erythritol2-4-cyclodiphosphate => H2O + NAD + 1-Hydroxy-2-methyl-2-butenyl 4-diphosphate in the cytosol. 2C-methyl-D-erythritol 2,4 cyclodiphosphate dehydratase, encoded by FF32_RS09065.
- ATP + L-Tyrosine + L-Cysteine + 1-deoxy-D-xylulose5-phosphate => H2O + CO2 + PPi + AMP + L-Alanine + 2 H+ + 4-Methyl-5--2-phosphoethyl-thiazole + 4-Hydroxy-benzylalcohol in the cytosol. thiazole phosphate synthesis, encoded by FF32_RS01180 and FF32_RS05310 and FF32_RS05315 and FF32_RS09095 and FF32_RS11525.
- S-Adenosyl-L-methionine + 2 H+ + Cobalt-precorrin 2 <=> S-Adenosyl-homocysteine + Cobalt-precorrin 3 in the cytosol. Cobalt-precorrin-2 C(20)-methyltransferase (EC 2.1.1.151), encoded by FF32_RS12780.
- S-Adenosyl-L-methionine + 2-Demethylmenaquinone 8 => S-Adenosyl-homocysteine + H+ + Menaquinone 8 in the cytosol. S-adenosylmethione:2-demethylmenaquinone methyltransferase, no gene assigned.

Genes: FF32_RS08955, FF32_RS09065, FF32_RS01180, FF32_RS05310, FF32_RS05315, FF32_RS09095, FF32_RS11525, FF32_RS12780